Exchange and demand reactions in Streptococcus mutans
Subsystem of 1309.331 (emmamglass/PATHGENN), a genome-scale metabolic model of Streptococcus mutans. It holds 43 reactions.

Boundary reactions, cytosol, leaves the system: Biomass.

Boundary reactions, extracellular, both ways: L-Tyrosine; Mg; Pyridoxol; K+; Phosphate; L-Isoleucine; Mn2+; L-Histidine; L-Methionine; BIOT; L-Leucine; L-Cysteine; L-Proline; Cl-; Cytosine; L-Glutamate; HYXN; Na+; L-Lysine; PAN; Nicotinamide; Co2+; Riboflavin; Fe2+; Ca2+; L-Valine; Thyminose; Folate; L-Tryptophan; L-Alanine; L-Arginine; L-Asparagine; L-Aspartate; L-Glutamine; Glycine; L-Phenylalanine; L-Serine; L-Threonine; D-Glucose.

Boundary reactions, cytosol, both ways: H2CO3; Sulfite; NH3.